Path2Models BMID000000141936: Thiamine metabolism
Organism: Propionibacterium acnes TypeIA2 P.acn33
10 reactions and 16 genes.
The model assigns no subsystems; reactions are grouped by the KEGG pathway of their KEGG reaction, so a group may be only a fragment of its pathway. Arrows are two-way because the pipeline did not curate directions.

reaction | equation | compartment | EC | gene rule | PMID
glycine oxidase | 2-iminoacetate ⇌ glycine | intracellular | 1.4.3.19 | TIA2EST2_02520 | -
L-cysteine:[ThiI] sulfurtransferase | L-cysteine zwitterion + [Enzyme]-cysteine ⇌ L-alanine zwitterion + [Enzyme]-S-sulfanylcysteine | intracellular | 2.8.1.7 | TIA2EST2_05455 or TIA2EST2_07660 | -
ATP:4-methyl-5-(2-hydroxyethyl)-thiazole 2-phosphotransferase | H(+) + ADP + 4-methyl-5-(2-phosphonatooxyethyl)thiazole(2-) ⇌ ATP + 5-(2-hydroxyethyl)-4-methylthiazole | intracellular | 2.7.1.50 | TIA2EST2_04330 or MetaCyc_GJX4_856_MONOMER | -
ATP:4-amino-2-methyl-5-phosphomethylpyrimidine phosphotransferase | 2-Methyl-4-amino-5-hydroxymethylpyrimidine diphosphate + ADP ⇌ ATP + 4-amino-2-methyl-5-phosphonatomethylpyrimidine(2-) | intracellular | 2.7.4.7 | TIA2EST2_00540 or MetaCyc_GJX4_105_MONOMER or MetaCyc_GJX4_1663_MONOMER | -
ATP:4-amino-5-hydroxymethyl-2-methylpyrimidine 5-phosphotransferase | H(+) + ADP + 4-amino-2-methyl-5-phosphonatomethylpyrimidine(2-) ⇌ ATP + 4-amino-5-hydroxymethyl-2-methylpyrimidine | intracellular | 2.7.1.49 | TIA2EST2_00540 or MetaCyc_GJX4_105_MONOMER | -
2-methyl-4-amino-5-hydroxymethylpyrimidine-diphosphate:4-methyl-5-(2-phosphoethyl)-thiazole 2-methyl-4-aminopyridine-5-methenyltransferase | H(+) + 2-Methyl-4-amino-5-hydroxymethylpyrimidine diphosphate + 4-methyl-5-(2-phosphonatooxyethyl)thiazole(2-) ⇌ diphosphate(3-) + thiamine(1+) monophosphate(2-) | intracellular | 2.5.1.3 | TIA2EST2_00550 or TIA2EST2_04335 or MetaCyc_GJX4_857_MONOMER or MetaCyc_GJX4_107_MONOMER | -
ATP:thiamin-phosphate phosphotransferase | ATP + thiamine(1+) monophosphate(2-) ⇌ ADP + Thiamine diphosphate | intracellular | 2.7.4.16 | TIA2EST2_06680 or MetaCyc_GJX4_1328_MONOMER | -
Thiamin diphosphate phosphohydrolase | H2O + Thiamine diphosphate ⇌ H(+) + thiamine(1+) monophosphate(2-) + phosphate | intracellular | 3.6.1.15 | TIA2EST2_06680 | -
1-Deoxy-D-xylulose-5-phosphate pyruvate-lyase (carboxylating) | H(+) + pyruvate + D-glyceraldehyde 3-phosphate ⇌ CO(2) + 1-deoxy-D-xylulose 5-phosphate(2-) | intracellular | 2.2.1.7 | TIA2EST2_05195 or MetaCyc_GJX4_1027_MONOMER | -
2-(2-carboxy-4-methylthiazol-5-yl)ethyl phosphate isomerase | 2-(2-carboxy-4-methylthiazol-5-yl)ethyl phosphate ⇌ (R,Z)- 2-(2-carboxy-4-methylthiazol-5(2H)-ylidene)ethyl phosphate | intracellular | 5.3.99.10 | - | -

Genes: TIA2EST2_06680, MetaCyc_GJX4_1328_MONOMER, TIA2EST2_02520, TIA2EST2_05455, TIA2EST2_07660, TIA2EST2_04330, MetaCyc_GJX4_856_MONOMER, TIA2EST2_00540, MetaCyc_GJX4_105_MONOMER, MetaCyc_GJX4_1663_MONOMER, TIA2EST2_00550, TIA2EST2_04335, MetaCyc_GJX4_857_MONOMER, MetaCyc_GJX4_107_MONOMER, TIA2EST2_05195, MetaCyc_GJX4_1027_MONOMER